One subsystem of Shigella flexneri 2a str. 2457T SEED model (ModelSEED/ProjectNotebooks), a genome-scale metabolic model of Shigella flexneri 2a str. 2457T: 3 reactions and 2 genes.

- H2O + Melitose ⇌ D-Fructose + Melibiose in the cytosol. Raffinose fructohydrolase (EC 3.2.1.26), encoded by peg.2200.
- ATP + D-Fructose ⇌ ADP + D-fructose-6-phosphate in the cytosol. ATP:D-fructose 6-phosphotransferase (EC 2.7.1.1), encoded by peg.3257.
- H2O + 6-Phosphosucrose ⇌ D-glucose-6-phosphate + D-Fructose in the cytosol. Sucrose 6-phosphate fructohydrolase (EC 3.2.1.26), encoded by peg.2200.

Genes: peg.2200, peg.3257

Subsystem: Sucrose utilization